One subsystem of 28090.0 (lanl/friendlyNets), a genome-scale metabolic model of Acinetobacter lwoffii: 11 reactions and 6 genes.
The model file names no subsystems; reactions are grouped by the subsystem or pathway that their identifiers have in BiGG, VMH, KEGG or MetaCyc, so a group may be only a fragment of its pathway.

1. 1-Deoxy-D-xylulose-5-phosphate isomeroreductase, EC 1.1.1.267
   2-C-methyl-D-erythritol4-phosphate + NADP <-> NADPH + H+ + 1-deoxy-D-xylulose5-phosphate  (cytosol)
   Genes: QKU21889.1

2. CTP: 2-C-Methyl-D-erythritol 4-phosphate cytidylyltransferase, EC 2.7.7.60
   CTP + 2-C-methyl-D-erythritol4-phosphate -> PPi + 4--cytidine5-diphospho-2-C-methyl-D-erythritol  (cytosol)
   Genes: QKU21412.1

3. ATP:4-(Cytidine 5'-diphospho)-2-C-methyl-D-erythritol 2-phosphotransferase, EC 2.7.1.148
   4--cytidine5-diphospho-2-C-methyl-D-erythritol + ATP -> ADP + H+ + 2-phospho-4--cytidine5-diphospho-2-C-methyl-D-erythritol  (cytosol)
   Genes: QKU23000.1

4. 2-Phospho-4-(cytidine 5'-diphospho)-2-C-methyl-D-erythritol CMP-lyase (cyclizing), EC 4.6.1.12
   2-phospho-4--cytidine5-diphospho-2-C-methyl-D-erythritol <-> 2-C-methyl-D-erythritol2-4-cyclodiphosphate + CMP  (cytosol)
   Genes: QKU21458.1

5. (E)-4-hydroxy-3-methylbut-2-en-1-yl-diphosphate:oxidized ferredoxinoxidoreductase (hydrating), EC 1.17.7.1
   2 H+ + 2-C-methyl-D-erythritol2-4-cyclodiphosphate + 2 Reducedferredoxin -> H2O + 1-Hydroxy-2-methyl-2-butenyl 4-diphosphate + 2 Oxidizedferredoxin  (cytosol)

6. 1-hydroxy-2-methyl-2-(E)-butenyl 4-diphosphate reductase (dmpp), EC 1.17.1.2
   1-Hydroxy-2-methyl-2-butenyl 4-diphosphate + NADH + H+ -> DMAPP + H2O + NAD  (cytosol)
   Genes: QKU20504.1

7. Dimethylallyl-diphosphate:isopentenyl-diphosphate, EC 2.5.1.1
   Isopentenyldiphosphate + DMAPP -> PPi + H+ + Geranyldiphosphate  (cytosol)

8. Geranyl-diphosphate:isopentenyl-diphosphate geranyltrans-transferase, EC 2.5.1.10
   Geranyldiphosphate + Isopentenyldiphosphate -> PPi + H+ + Farnesyldiphosphate  (cytosol)
   Genes: QKU22368.1

9. (2E,6E)-farnesyl-diphosphate:isopentenyl-diphosphate farnesyltranstransferase (adding 4 isopentenyl units), EC 2.5.1.30
   4 Isopentenyldiphosphate + Farnesyldiphosphate -> 4 PPi + 4 H+ + all-trans-Heptaprenyl diphosphate  (cytosol)

10. isopentenyl-diphosphate:NAD(P)+ oxidoreductase, EC 1.17.1.2
   NADPH + H+ + 1-Hydroxy-2-methyl-2-butenyl 4-diphosphate -> H2O + NADP + Isopentenyldiphosphate  (cytosol)
   Genes: QKU20504.1

11. (2E,6E)-farnesyl-diphosphate:isopentenyl-diphosphate cistransferase (adding 8 isopentenyl units), EC 2.5.1.31
   7 Isopentenyldiphosphate + trans,trans,cis-Geranylgeranyl diphosphate -> 7 PPi + 7 H+ + Bactoprenyl diphosphate  (cytosol)

Genes: QKU21889.1, QKU21458.1, QKU23000.1, QKU20504.1, QKU21412.1, QKU22368.1

Subsystem: Terpenoid backbone biosynthesis